Arginine and proline metabolism - Ochrobactrum sp. BTU1
KEGG pathway occ00330
Organism: Ochrobactrum sp. BTU1 (Prokaryotes > Bacteria > Alphaproteobacteria > Ochrobactrum)
The steps and any description are KEGG's general ones. This genome's genes are matched to them by orthology.
Only part of this genome's gene assignments is listed here.
Class: Metabolism > Amino acid metabolism

Polyamine biosynthesis, arginine => ornithine => putrescine (module M00134, complete in this genome)
Step 1: L-Arginine => L-Ornithine. L-Arginine + H2O <=> L-Ornithine + Urea (R00551, EC 3.5.3.1). Catalysed by arginase: rocF (KMS41_07990), KMS41_14295.
Step 2: L-Ornithine => Putrescine. L-Ornithine <=> Putrescine + CO2 (R00670, EC 4.1.1.17). Catalysed by ornithine decarboxylase: odc2 (KMS41_12530).

Proline degradation, proline => glutamate (module M00970, complete in this genome)
Step 1: L-Proline => (S)-1-Pyrroline-5-carboxylate. L-Proline + Quinone <=> (S)-1-Pyrroline-5-carboxylate + Hydroquinone (R01253, EC 1.5.5.2). Catalysed by RHH-type transcriptional regulator, proline utilization regulon repressor / proline dehydrogenase / delta 1-pyrroline-5-carboxylate dehydrogenase: putA (KMS41_15620).
Step 2: (S)-1-Pyrroline-5-carboxylate <=> L-Glutamate 5-semialdehyde. L-Glutamate 5-semialdehyde <=> (S)-1-Pyrroline-5-carboxylate + H2O (R03314). Non-enzymatic.
Step 3: L-Glutamate 5-semialdehyde => L-Glutamate. L-Glutamate 5-semialdehyde + NADP+ + H2O <=> L-Glutamate + NADPH + H+ (R13148, EC 1.2.1.88). Catalysed by RHH-type transcriptional regulator, proline utilization regulon repressor / proline dehydrogenase / delta 1-pyrroline-5-carboxylate dehydrogenase: putA.

Further reactions
  Agmatine => Putrescine. Agmatine + H2O <=> Putrescine + Urea (R01157, EC 3.5.3.11). Catalysed by agmatinase: speB (KMS41_03750).
  gamma-L-Glutamylputrescine => gamma-Glutamyl-gamma-aminobutyraldehyde. gamma-L-Glutamylputrescine + H2O + Oxygen <=> gamma-Glutamyl-gamma-aminobutyraldehyde + Ammonia + Hydrogen peroxide (R07415, EC 1.4.3.-). Catalysed by gamma-glutamylputrescine oxidase: KMS41_16025, KMS41_20655.
  4-Guanidinobutanamide => 4-Guanidinobutanoate. 4-Guanidinobutanamide + H2O <=> 4-Guanidinobutanoate + Ammonia (R03180, EC 3.5.1.4). Catalysed by amidase: KMS41_20755, KMS41_23130.
  Carboxyspermidine => Spermidine. Carboxyspermidine <=> Spermidine + CO2 (R09081, EC 4.1.1.96). Catalysed by carboxynorspermidine decarboxylase: nspC (KMS41_01665).
  L-Glutamate 5-semialdehyde => L-Glutamate. L-Glutamate 5-semialdehyde + NAD+ + H2O <=> L-Glutamate + NADH + H+ (R00245, EC 1.2.1.88). Catalysed by RHH-type transcriptional regulator, proline utilization regulon repressor / proline dehydrogenase / delta 1-pyrroline-5-carboxylate dehydrogenase: putA.
  (S)-1-Pyrroline-5-carboxylate => L-Glutamate. (S)-1-Pyrroline-5-carboxylate + NAD+ + 2 H2O <=> L-Glutamate + NADH + H+ (R00707, EC 1.2.1.88). Catalysed by RHH-type transcriptional regulator, proline utilization regulon repressor / proline dehydrogenase / delta 1-pyrroline-5-carboxylate dehydrogenase: putA.
  L-4-Hydroxyglutamate semialdehyde => L-erythro-4-Hydroxyglutamate. L-erythro-4-Hydroxyglutamate + NADH + H+ <=> L-4-Hydroxyglutamate semialdehyde + NAD+ + H2O (R05051, EC 1.2.1.88). Catalysed by RHH-type transcriptional regulator, proline utilization regulon repressor / proline dehydrogenase / delta 1-pyrroline-5-carboxylate dehydrogenase: putA.
  L-erythro-4-Hydroxyglutamate => (4R)-4-Hydroxy-2-oxoglutarate. L-erythro-4-Hydroxyglutamate + 2-Oxoglutarate <=> (4R)-4-Hydroxy-2-oxoglutarate + L-Glutamate (R05052, EC 2.6.1.1). Catalysed by aspartate aminotransferase: KMS41_07415, KMS41_22500, KMS41_24230.
  L-erythro-4-Hydroxyglutamate => (4R)-4-Hydroxy-2-oxoglutarate. D-Aspartate + (4R)-4-Hydroxy-2-oxoglutarate <=> Oxaloacetate + L-erythro-4-Hydroxyglutamate (R05053, EC 2.6.1.21). Catalysed by D-alanine transaminase: KMS41_08195, KMS41_21750.
  L-1-Pyrroline-3-hydroxy-5-carboxylate => L-erythro-4-Hydroxyglutamate. L-1-Pyrroline-3-hydroxy-5-carboxylate + NAD+ + 2 H2O <=> L-erythro-4-Hydroxyglutamate + NADH + H+ (R04444, EC 1.2.1.88). Catalysed by RHH-type transcriptional regulator, proline utilization regulon repressor / proline dehydrogenase / delta 1-pyrroline-5-carboxylate dehydrogenase: putA.
  L-1-Pyrroline-3-hydroxy-5-carboxylate => L-erythro-4-Hydroxyglutamate. L-1-Pyrroline-3-hydroxy-5-carboxylate + NADP+ + 2 H2O <=> L-erythro-4-Hydroxyglutamate + NADPH + H+ (R04445, EC 1.2.1.88). Catalysed by RHH-type transcriptional regulator, proline utilization regulon repressor / proline dehydrogenase / delta 1-pyrroline-5-carboxylate dehydrogenase: putA.
  Carboxynorspermidine => Norspermidine. Carboxynorspermidine <=> Norspermidine + CO2 (R09082, EC 4.1.1.96). Catalysed by carboxynorspermidine decarboxylase: nspC.

Modules complete in this genome
  Polyamine biosynthesis, arginine => ornithine => putrescine (M00134)
  Proline degradation, proline => glutamate (M00970)
